# Phosphatidylethanolamine Biosynthesis PE(16:0/20:4(5Z,8Z,11Z,13E)+=O(15)) (SMP0127191, PW128810)

Organism: Homo sapiens
Category: Metabolite Pathway / Metabolic

## Reactions among these elements
1. Ethanolamine + Adenosine triphosphate => O-Phosphoethanolamine + Adenosine diphosphate + Hydrogen Ion; catalysed by Choline/ethanolamine kinase (CHKA)
2. Cytidine triphosphate + O-Phosphoethanolamine => Pyrophosphate + CDP-ethanolamine; catalysed by Ethanolamine-phosphate cytidylyltransferase (PCYT2)

## Proteins
Choline/ethanolamine kinase (CHKB, Q9Y259); Ethanolamine-phosphate cytidylyltransferase (PCYT2, Q99447); PhosphatidylSerine SYnthase; Choline/EthanolaminePhosphoTransferase

## Genes in the diagram
CHKA, PTDSS1, PISD, CEPT1

## Metabolites
Adenosine diphosphate; Adenosine triphosphate; Carbon dioxide; CDP-ethanolamine; Choline; Cytidine monophosphate; Cytidine triphosphate; Ethanolamine; Hydrogen Ion; L-Serine; O-Phosphoethanolamine; Phosphatidylcholine; Pyrophosphate

## Summary
Phosphatidylethanolamines (PE) are a class of phospholipids that incorporate a phosphoric acid headgroup into a diacylglycerol backbone. They are the second most abundant phospholipid in eukaryotic cell membranes, and contrary to phosphatidylcholine, it is concentrated with phosphatidylserine in the cell membrane's inner leaflet. In Homo sapiens, there exist two phosphatidylethanolamine biosynthesis pathways. In the visualization, all enzymes that are dark green in colour are membrane-localized. The first pathway synthesizes phosphatidylethanolamine from ethanolamine via the Kennedy pathway. First, the cytosol-localized enzyme choline/ethanolamine kinase catalyzes the conversion of choline into phosphocholine. Second, choline-phosphate cytidylyltransferase, localized to the endoplasmic reticulum membrane, catalyzes the conversion of phosphocholine to CDP-choline. Last, choline/ethanolaminephosphotransferase catalyzes phosphatidylcholine biosynthesis from CDP-choline. It requires either magnesium or manganese ions as cofactors. Phosphatidylethanolamine is also synthesized from phosphatidylserine at the mitochondrial inner membrane by phosphatidylserine decarboxylase. Phosphatidylserine, itself, is synthesized using a base-exchange reaction with phosphatidylcholine. This reaction is catalyzed by phosphatidylserine synthase which is located in the endoplasmic reticulum membrane.

## References
PMID 22791820, PMID 10893425, PMID 19915674, PMID 1618328, PMID 16554811, PMID 15489334, PMID 9083101, PMID 14702039